AGORA2 Lactobacillus plantarum subsp plantarum ST III: Pentose and glucuronate interconversions
Organism: Lactobacillus plantarum subsp plantarum ST III
12 reactions and 24 genes.
Reactions are grouped by the subsystem they have in other AGORA2 strains.

1. D-Arabinonate hydro-lyase (ABNTHL)
   D-Arabinonate <=> 2-Dehydro-3-deoxy-D-xylonate + H2O  (cytoplasm)
   Genes: WP_003641742.1

2. L-arabinitol:NADP oxidoreductase (ABTOXy), EC 1.1.1.21
   L-arabinitol + NADP+ <=> L-arabinose + H+ + NADPH  (cytoplasm)
   Genes: LPST_RS00565 or LPST_RS00910 or LPST_RS13920 or LPST_RS11925

3. L-arabinose isomerase (ARAI), EC 5.3.1.4
   L-arabinose <=> L-Ribulose  (cytoplasm)
   Genes: LPST_RS14545 or WP_013356055.1 or manA [WP_003641428.1] or LPST_RS09990

4. 2-dehydro-3-deoxygluconokinase (DDGLK), EC 2.7.1.178, 2.7.1.45
   2-Dehydro-3-deoxy-D-gluconate + ATP => 2-Dehydro-3-deoxy-D-gluconate 6-phosphate + ADP + H+  (cytoplasm)
   Genes: LPST_RS00465

5. D ribose aldose ketose isomerase (DRIBI)
   D-ribose <=> D-ribulose  (cytoplasm)
   Genes: LPST_RS06640

6. ATP:D-galacturonate 1-phosphotransferase (GLRNTPT)
   ATP + D-Galacturonate <=> ADP + D-Galacturonate 1-phosphate  (cytoplasm)
   Genes: udk [WP_003640313.1]

7. L-ribulose-5-phosphate 3-epimerase (RB5PE)
   L-Ribulose 5-phosphate <=> L-Xylulose 5-phosphate  (cytoplasm)
   Genes: 889932.4.1318_38.peg

8. L-ribulose-phosphate 4-epimerase (RBP4E), EC 5.1.3.4
   L-Ribulose 5-phosphate <=> D-xylulose 5-phosphate(2-)  (cytoplasm)
   Genes: LPST_RS14550 or WP_003642916.1

9. Rhamnulokinase (RMK2), EC 2.7.1.5
   ATP + L-xylulose <=> ADP + H+ + L-Xylulose 1-phosphate  (cytoplasm)
   Genes: LPST_RS14725 or WP_003642942.1

10. Rhamnulose-1-phosphate aldolase (xylulose-1-phosphate) (RMPA2), EC 4.1.2.19
   L-Xylulose 1-phosphate => Dihydroxyacetone phosphate + glycolaldehyde  (cytoplasm)
   Genes: LPST_RS10970 or LPST_RS14530

11. UDP galactose:undecaprenyl-phosphate galactose phosphotransferase (UCPGPT)
   Undecaprenyl phosphate + UDP-D-galactose(2-) <=> alpha-D-Galactosyl-diphosphoundecaprenol + UMP  (cytoplasm)
   Genes: LPST_RS08675 or LPST_RS04815 or LPST_RS04995

12. xylose isomerase (XYLI1), EC 5.3.1.5
   aldehydo-D-xylose <=> D-xylulose  (cytoplasm)
   Genes: WP_013355765.1 or LPST_RS10400

Genes: WP_003641742.1, LPST_RS00565, LPST_RS00910, LPST_RS13920, LPST_RS11925, LPST_RS14545, WP_013356055.1, manA, LPST_RS09990, LPST_RS00465, LPST_RS06640, udk, 889932.4.1318_38.peg, LPST_RS14550, WP_003642916.1, LPST_RS14725, WP_003642942.1, LPST_RS10970, LPST_RS14530, LPST_RS08675, LPST_RS04815, LPST_RS04995, WP_013355765.1, LPST_RS10400